One subsystem of ecoli_k12_genome (kshitijtandon/fisabio-gapseq-workshop), a genome-scale metabolic model of an organism or community that the file does not name: 25 reactions and 6 genes.

1. (3R)-3-Hydroxybutanoyl-[acyl-carrier-protein] hydro-lyase, EC 4.2.1.59, 4.2.1.58, 4.2.1.60, 4.2.1.61
   (R)-3-Hydroxybutanoyl-[acyl-carrier protein] -> H2O + But-2-enoyl-[acyl-carrier protein]  (cytosol)
   Genes: NP_414722.1 or NP_415474.1

2. 3-hydroxyacyl-[acyl-carrier-protein] dehydratase (n-C4:0), EC 4.2.1.59, 4.2.1.58, 4.2.1.60, 4.2.1.61
   (R)-3-Hydroxyacyl-[acyl-carrier protein] <-> H2O + But-2-enoyl-[acyl-carrier protein]  (cytosol)
   Genes: NP_414722.1 or NP_415474.1

3. (3R)-3-Hydroxybutanoyl-[acyl-carrier-protein] hydro-lyase, EC 4.2.1.59, 4.2.1.58, 4.2.1.60, 4.2.1.61
   D-3-Hydroxyhexanoyl-[acp] <-> H2O + (2E)-Hexenoyl-[acp]  (cytosol)
   Genes: NP_414579.4 or NP_414722.1 or NP_415474.1 or NP_416216.5 or NP_416319.1

4. (3R)-3-Hydroxypalmitoyl-[acyl-carrier-protein] hydro-lyase, EC 4.2.1.59, 4.2.1.58, 4.2.1.60, 4.2.1.61
   R-3-hydroxypalmitoyl-acyl-carrierprotein- <-> H2O + (2E)-Hexadecenoyl-[acp]  (cytosol)
   Genes: NP_414579.4 or NP_414722.1 or NP_415474.1 or NP_416216.5 or NP_416319.1

5. (3R)-3-Hydroxybutanoyl-[acyl-carrier-protein] hydro-lyase, EC 4.2.1.59, 4.2.1.58, 4.2.1.60, 4.2.1.61
   (R)-3-Hydroxyoctanoyl-[acyl-carrier protein] -> H2O + (2E)-Octenoyl-[acp]  (cytosol)
   Genes: NP_414579.4 or NP_414722.1 or NP_415474.1 or NP_416216.5 or NP_416319.1

6. (3R)-3-Hydroxypalmitoyl-[acyl-carrier-protein] hydro-lyase, EC 4.2.1.59, 4.2.1.58, 4.2.1.60, 4.2.1.61
   HMA <-> H2O + (2E)-Tetradecenoyl-[acp]  (cytosol)
   Genes: NP_414579.4 or NP_414722.1 or NP_415474.1 or NP_416216.5 or NP_416319.1

7. (3R)-3-Hydroxypalmitoyl-[acyl-carrier-protein]:NADP+ oxidoreductase, EC 1.1.1.100
   NADP + R-3-hydroxypalmitoyl-acyl-carrierprotein- <-> H+ + NADPH + 3-oxohexadecanoyl-acp  (cytosol)
   Genes: NP_414579.4 or NP_415611.1 or NP_416216.5 or NP_416319.1

8. (3R)-3-Hydroxyhexanoyl-[acyl-carrier-protein]:NADP+ oxidoreductase, EC 1.1.1.100
   NADP + D-3-Hydroxyhexanoyl-[acp] <-> H+ + NADPH + 3-Oxohexanoyl-[acp]  (cytosol)
   Genes: NP_414579.4 or NP_415611.1 or NP_416216.5 or NP_416319.1

9. (3R)-3-Hydroxydecanoyl-[acyl-carrier-protein]:NADP+ oxidoreductase, EC 1.1.1.100
   H+ + NADPH + 3-oxodecanoyl-acp -> NADP + (R)-3-Hydroxydecanoyl-[acyl-carrier protein]  (cytosol)
   Genes: NP_414579.4 or NP_415611.1 or NP_416216.5 or NP_416319.1

10. (3R)-3-Hydroxybutanoyl-[acyl-carrier-protein] hydro-lyase, EC 4.2.1.59, 4.2.1.58, 4.2.1.60, 4.2.1.61
   (R)-3-Hydroxydecanoyl-[acyl-carrier protein] <-> H2O + (2E)-Decenoyl-[acp]  (cytosol)
   Genes: NP_414579.4 or NP_414722.1 or NP_415474.1 or NP_416216.5 or NP_416319.1

11. (3R)-3-Hydroxybutanoyl-[acyl-carrier protein]:NADP+ oxidoreductase, EC 1.1.1.100
   NADP + (R)-3-Hydroxybutanoyl-[acyl-carrier protein] <-> H+ + NADPH + Acetoacetyl-ACP  (cytosol)
   Genes: NP_414579.4 or NP_415611.1 or NP_416216.5 or NP_416319.1

12. (3R)-3-Hydroxydodecanoyl-[acyl-carrier-protein]:NADP+ oxidoreductase, EC 1.1.1.100
   NADP + D-3-Hydroxydodecanoyl-[acp] <-> H+ + NADPH + 3-oxododecanoyl-acp  (cytosol)
   Genes: NP_414579.4 or NP_415611.1 or NP_416216.5 or NP_416319.1

13. (3R)-3-Hydroxyoctanoyl-[acyl-carrier-protein]:NADP+ oxidoreductase, EC 1.1.1.100
   NADP + (R)-3-Hydroxyoctanoyl-[acyl-carrier protein] <-> H+ + NADPH + 3-oxooctanoyl-acp  (cytosol)
   Genes: NP_414579.4 or NP_415611.1 or NP_416216.5 or NP_416319.1

14. (3R)-3-Hydroxytetradecanoyl-[acyl-carrier-protein]:NADP+ oxidoreductase, EC 1.1.1.100
   NADP + HMA <-> H+ + NADPH + 3-oxotetradecanoyl-acp  (cytosol)
   Genes: NP_414579.4 or NP_415611.1 or NP_416216.5 or NP_416319.1

15. (3R)-3-Hydroxypalmitoyl-[acyl-carrier protein] hydro-lyase, EC 4.2.1.59, 4.2.1.58, 4.2.1.60, 4.2.1.61
   R-3-hydroxypalmitoyl-acyl-carrierprotein- <-> H2O + 2-Hexadecenoyl-[acyl-carrier protein]  (cytosol)
   Genes: NP_414722.1 or NP_415474.1

16. 3-oxoacyl-[acyl-carrier-protein] reductase (n-C12:1), EC 1.1.1.100
   H+ + NADPH + 3-oxo-cis-dodec-5-enoyl-[acyl-carrier protein] <-> NADP + (R)-3-hydroxy-cis-dodec-5-enoyl-[acyl-carrier protein]  (cytosol)
   Genes: NP_415611.1

17. 3-hydroxyacyl-[acyl-carrier-protein] dehydratase (n-C12:1), EC 4.2.1.59, 4.2.1.58, 4.2.1.60, 4.2.1.61
   (R)-3-hydroxy-cis-dodec-5-enoyl-[acyl-carrier protein] -> H2O + trans-3-cis-5-dodecenoyl-[acyl-carrier protein]  (cytosol)
   Genes: NP_414722.1 or NP_415474.1

18. 3-oxoacyl-[acyl-carrier-protein] reductase (n-C14:1), EC 1.1.1.100
   H+ + NADPH + 3-oxo-cis-myristol-7-eoyl-[acyl-carrier protein] <-> NADP + (R)-3-hydroxy-cis-myristol-7-eoyl-[acyl-carrier protein]  (cytosol)
   Genes: NP_415611.1

19. 3-hydroxyacyl-[acyl-carrier-protein] dehydratase (n-C14:1), EC 4.2.1.59, 4.2.1.58, 4.2.1.60, 4.2.1.61
   (R)-3-hydroxy-cis-myristol-7-eoyl-[acyl-carrier protein] -> H2O + trans-3-cis-7-myristoleoyl-[acyl-carrier protein]  (cytosol)
   Genes: NP_414722.1 or NP_415474.1

20. 3-oxoacyl-[acyl-carrier-protein] reductase (n-C16:1), EC 1.1.1.100
   H+ + NADPH + 3-oxo-cis-palm-9-eoyl-[acyl-carrier protein] <-> NADP + (R)-3-hydroxy-cis-palm-9-eoyl-[acyl-carrier protein]  (cytosol)
   Genes: NP_415611.1

21. 3-hydroxyacyl-[acyl-carrier-protein] dehydratase (n-C16:1), EC 4.2.1.59, 4.2.1.58, 4.2.1.60, 4.2.1.61
   (R)-3-hydroxy-cis-palm-9-eoyl-[acyl-carrier protein] -> H2O + trans-3-cis-9-palmitoleoyl-[acyl-carrier protein]  (cytosol)
   Genes: NP_414722.1 or NP_415474.1

22. 3-oxoacyl-[acyl-carrier-protein] reductase (n-C18:0), EC 1.1.1.100
   H+ + NADPH + 3-Oxooctadecanoyl-[acyl-carrier protein] <-> NADP + R-3-Hydroxyoctadecanoyl-acyl-carrierprotein-  (cytosol)
   Genes: NP_415611.1

23. 3-hydroxyacyl-[acyl-carrier-protein] dehydratase (n-C18:0), EC 4.2.1.59, 4.2.1.58, 4.2.1.60, 4.2.1.61
   R-3-Hydroxyoctadecanoyl-acyl-carrierprotein- -> H2O + trans-octadec-2-enoyl-[acyl-carrier protein]  (cytosol)
   Genes: NP_414722.1 or NP_415474.1

24. 3-oxoacyl-[acyl-carrier-protein] reductase (n-C18:1), EC 1.1.1.100
   H+ + NADPH + 3-oxo-cis-vacc-11-enoyl-[acyl-carrier protein] <-> NADP + (R)-3-hydroxy-cis-vacc-11-enoyl-[acyl-carrier protein]  (cytosol)
   Genes: NP_415611.1

25. 3-hydroxyacyl-[acyl-carrier-protein] dehydratase (n-C18:1), EC 4.2.1.59, 4.2.1.58, 4.2.1.60, 4.2.1.61
   (R)-3-hydroxy-cis-vacc-11-enoyl-[acyl-carrier protein] -> H2O + trans-3-cis-11-vacceoyl-[acyl-carrier protein]  (cytosol)
   Genes: NP_414722.1 or NP_415474.1

Subsystem: PWY-8427